# Fructose and mannose metabolism - Colwellia sp. Arc7-D
KEGG pathway cola00051
Organism: Colwellia sp. Arc7-D (Prokaryotes > Bacteria > other Gammaproteobacteria > Colwellia)
Genes are placed on KEGG's reference pathway by orthology. The organism may not use every step.
Only part of this genome's gene assignments is listed here.
Class: Metabolism > Carbohydrate metabolism

Reactions:
D-Fructose 1,6-bisphosphate => D-Fructose 6-phosphate. D-Fructose 1,6-bisphosphate + H2O <=> D-Fructose 6-phosphate + Orthophosphate (R00762, EC 3.1.3.11). Catalysed by fructose-1,6-bisphosphatase I: DBO93_02475; fructose-1,6-bisphosphatase III: DBO93_12110.
D-Fructose 1,6-bisphosphate <=> D-Glyceraldehyde 3-phosphate. D-Fructose 1,6-bisphosphate <=> Glycerone phosphate + D-Glyceraldehyde 3-phosphate (R01068, EC 4.1.2.13). Catalysed by fructose-bisphosphate aldolase, class II: DBO93_03320, DBO93_12115.
D-Fructose 1-phosphate <=> Glycerone phosphate + D-Glyceraldehyde (R02568, EC 4.1.2.13). Catalysed by fructose-bisphosphate aldolase, class II: DBO93_03320, DBO93_12115.
